One subsystem of AGORA2 Escherichia coli EC4436, a genome-scale metabolic model of Escherichia coli EC4436, version 2.01: 1139 reactions (part 1 of 6).

reaction | equation | compartment | EC | gene rule | PMID
1,5-Diaminopentane diffusion extracellular to periplasm | 1,5-Diaminopentane [extracellular space] <=> 1,5-Diaminopentane [periplasm] | several | - | - | -
Lysine/Cadaverine antiporter, periplasmatic | 1,5-Diaminopentane [cytosol] + H+ [periplasm] + L-lysine [periplasm] <=> 1,5-Diaminopentane [periplasm] + H+ [cytosol] + L-lysine [cytosol] | several | - | - | -
L-lysine reversible transport via proton symport, periplasmatic | H+ [periplasm] + L-lysine [periplasm] <=> H+ [cytosol] + L-lysine [cytosol] | several | - | - | -
L-lysine transport out via proton antiport (cytoplasm to extracellular), periplasmatic | H+ [periplasm] + L-lysine [cytosol] => H+ [cytosol] + L-lysine [periplasm] | several | - | - | -
L-lysine diffusion extracellular to periplasm | L-lysine [extracellular space] <=> L-lysine [periplasm] | several | - | - | -
1,5-Diaminopentane (cadaverine) export, periplasmatic | 1,5-Diaminopentane [cytosol] => 1,5-Diaminopentane [periplasm] | several | - | - | -
1-hydroxy S-ibuprofen-glucuronide diffusion extracellular to periplasm | 1-hydroxy S-ibuprofen-glucuronide [extracellular space] <=> 1-hydroxy S-ibuprofen-glucuronide [periplasm] | several | - | - | -
Glucuronate transport in via proton symport (in),1-hydroxy S-ibuprofen-glucuronide, periplasmatic | 1-hydroxy S-ibuprofen-glucuronide [periplasm] + H+ [periplasm] => 1-hydroxy S-ibuprofen-glucuronide [cytosol] + H+ [cytosol] | several | - | - | -
beta-glucuronidase reaction product export,1-hydroxy S-ibuprofen, periplasmatic | 1-hydroxy S-ibuprofen [cytosol] => 1-hydroxy S-ibuprofen [periplasm] | several | - | - | -
1-hydroxy S-ibuprofen diffusion extracellular to periplasm | 1-hydroxy S-ibuprofen [extracellular space] <=> 1-hydroxy S-ibuprofen [periplasm] | several | - | - | -
1-OH-midazolam-glucuronide diffusion extracellular to periplasm | 1-OH-midazolam-glucuronide [extracellular space] <=> 1-OH-midazolam-glucuronide [periplasm] | several | - | - | -
Glucuronate transport in via proton symport 1-OH-midazolam-glucuronide, periplasmatic | 1-OH-midazolam-glucuronide [periplasm] + H+ [periplasm] => 1-OH-midazolam-glucuronide [cytosol] + H+ [cytosol] | several | - | - | -
beta-glucuronidase reaction product export 1-OH-midazolam, periplasmatic | 1-OH-midazolam [cytosol] => 1-OH-midazolam [periplasm] | several | - | - | -
1-OH-midazolam diffusion extracellular to periplasm | 1-OH-midazolam [extracellular space] <=> 1-OH-midazolam [periplasm] | several | - | - | -
2-Dehydro-3-deoxy-D-gluconate diffusion extracellular to periplasm | 2-Dehydro-3-deoxy-D-gluconate [extracellular space] <=> 2-Dehydro-3-deoxy-D-gluconate [periplasm] | several | - | - | -
2-dehydro-3-deoxy-D-gluconate transport via proton symport, reversible, periplasmatic | 2-Dehydro-3-deoxy-D-gluconate [periplasm] + H+ [periplasm] <=> 2-Dehydro-3-deoxy-D-gluconate [cytosol] + H+ [cytosol] | several | - | - | -
2-Demethylmenaquinone 8 diffusion extracellular to periplasm | 2-Demethylmenaquinone 8 [extracellular space] <=> 2-Demethylmenaquinone 8 [periplasm] | several | - | - | -
2-Demethylmenaquinone 8 uptake via ABC transporter, periplasmatic | 2-Demethylmenaquinone 8 [periplasm] + ATP [cytosol] + H2O [cytosol] => 2-Demethylmenaquinone 8 [cytosol] + ADP [cytosol] + H+ [cytosol] + phosphate [cytosol] | several | - | - | -
2-hydroxy-atorvastatin-acyl-glucuronide diffusion extracellular to periplasm | 2-hydroxy-atorvastatin-acyl-glucuronide [extracellular space] <=> 2-hydroxy-atorvastatin-acyl-glucuronide [periplasm] | several | - | - | -
Glucuronate transport in via proton symport 2-hydroxy-atorvastatin-acyl-glucuronide, periplasmatic | 2-hydroxy-atorvastatin-acyl-glucuronide [periplasm] + H+ [periplasm] => 2-hydroxy-atorvastatin-acyl-glucuronide [cytosol] + H+ [cytosol] | several | - | - | -
beta-glucuronidase reaction product export 2-hydroxy-atorvastatin-acid / ortho-hydroxy-atorvastatin acid, periplasmatic | 2-hydroxy-atorvastatin-acid / ortho-hydroxy-atorvastatin acid [cytosol] => 2-hydroxy-atorvastatin-acid / ortho-hydroxy-atorvastatin acid [periplasm] | several | - | - | -
2-hydroxy-atorvastatin-acid / ortho-hydroxy-atorvastatin acid diffusion extracellular to periplasm | 2-hydroxy-atorvastatin-acid / ortho-hydroxy-atorvastatin acid [extracellular space] <=> 2-hydroxy-atorvastatin-acid / ortho-hydroxy-atorvastatin acid [periplasm] | several | - | - | -
2-hydroxy-atorvastatin-lactone-glucuronide diffusion extracellular to periplasm | 2-hydroxy-atorvastatin-lactone-glucuronide [extracellular space] <=> 2-hydroxy-atorvastatin-lactone-glucuronide [periplasm] | several | - | - | -
Glucuronate transport in via proton symport 2-hydroxy-atorvastatin-lactone-glucuronide, periplasmatic | 2-hydroxy-atorvastatin-lactone-glucuronide [periplasm] + H+ [periplasm] => 2-hydroxy-atorvastatin-lactone-glucuronide [cytosol] + H+ [cytosol] | several | - | - | -
beta-glucuronidase reaction product export 2-hydroxy-atorvastatin-lactone / ortho-hydroxy-atorvastatin lactone, periplasmatic | 2-hydroxy-atorvastatin-lactone / ortho-hydroxy-atorvastatin lactone [cytosol] => 2-hydroxy-atorvastatin-lactone / ortho-hydroxy-atorvastatin lactone [periplasm] | several | - | - | -
2-hydroxy-atorvastatin-lactone / ortho-hydroxy-atorvastatin lactone diffusion extracellular to periplasm | 2-hydroxy-atorvastatin-lactone / ortho-hydroxy-atorvastatin lactone [extracellular space] <=> 2-hydroxy-atorvastatin-lactone / ortho-hydroxy-atorvastatin lactone [periplasm] | several | - | - | -
2-hydroxy S-ibuprofen-glucuronide diffusion extracellular to periplasm | 2-hydroxy S-ibuprofen-glucuronide [extracellular space] <=> 2-hydroxy S-ibuprofen-glucuronide [periplasm] | several | - | - | -
Glucuronate transport in via proton symport (in),2-hydroxy S-ibuprofen-glucuronide, periplasmatic | 2-hydroxy S-ibuprofen-glucuronide [periplasm] + H+ [periplasm] => 2-hydroxy S-ibuprofen-glucuronide [cytosol] + H+ [cytosol] | several | - | - | -
beta-glucuronidase reaction product export,2-hydroxy-S-ibuprofen, periplasmatic | 2-hydroxy-S-ibuprofen [cytosol] => 2-hydroxy-S-ibuprofen [periplasm] | several | - | - | -
2-hydroxy-S-ibuprofen diffusion extracellular to periplasm | 2-hydroxy-S-ibuprofen [extracellular space] <=> 2-hydroxy-S-ibuprofen [periplasm] | several | - | - | -
2-Oxobutanoate diffusion extracellular to periplasm | 2-Oxobutanoate [extracellular space] <=> 2-Oxobutanoate [periplasm] | several | - | - | -
2-Oxobutanoate transport via proton symport, reversible, periplasmatic | 2-Oxobutanoate [periplasm] + H+ [periplasm] <=> 2-Oxobutanoate [cytosol] + H+ [cytosol] | several | - | - | -
2-Hydroxy Carbamazepine Glucuronide diffusion extracellular to periplasm | 2-Hydroxy Carbamazepine Glucuronide [extracellular space] <=> 2-Hydroxy Carbamazepine Glucuronide [periplasm] | several | - | - | -
Glucuronate transport in via proton symport 2-Hydroxy Carbamazepine Glucuronide, periplasmatic | 2-Hydroxy Carbamazepine Glucuronide [periplasm] + H+ [periplasm] => 2-Hydroxy Carbamazepine Glucuronide [cytosol] + H+ [cytosol] | several | - | - | -
beta-glucuronidase reaction product export 2-Hydroxycarbamazepine, periplasmatic | 2-Hydroxycarbamazepine [cytosol] => 2-Hydroxycarbamazepine [periplasm] | several | - | - | -
2-Hydroxycarbamazepine diffusion extracellular to periplasm | 2-Hydroxycarbamazepine [extracellular space] <=> 2-Hydroxycarbamazepine [periplasm] | several | - | - | -
2-Hydroxymetronidazole Glucuronide diffusion extracellular to periplasm | 2-Hydroxymetronidazole Glucuronide [extracellular space] <=> 2-Hydroxymetronidazole Glucuronide [periplasm] | several | - | - | -
Glucuronate transport in via proton symport 2-Hydroxymetronidazole Glucuronide, periplasmatic | 2-Hydroxymetronidazole Glucuronide [periplasm] + H+ [periplasm] => 2-Hydroxymetronidazole Glucuronide [cytosol] + H+ [cytosol] | several | - | - | -
beta-glucuronidase reaction product export 2-Hydroxymetronidazole, periplasmatic | 2-Hydroxymetronidazole [cytosol] => 2-Hydroxymetronidazole [periplasm] | several | - | - | -
2-Hydroxymetronidazole diffusion extracellular to periplasm | 2-Hydroxymetronidazole [extracellular space] <=> 2-Hydroxymetronidazole [periplasm] | several | - | - | -
L-dopa diffusion extracellular to periplasm | L-dopa [extracellular space] <=> L-dopa [periplasm] | several | - | - | -
L-Dopa/Dopamine antiport, periplasmatic | L-dopa [periplasm] + Dopamine [cytosol] <=> L-dopa [cytosol] + Dopamine [periplasm] | several | - | - | -
Dopamine diffusion extracellular to periplasm | Dopamine [extracellular space] <=> Dopamine [periplasm] | several | - | - | -
3-hydroxy S-ibuprofen-glucuronide diffusion extracellular to periplasm | 3-hydroxy S-ibuprofen-glucuronide [extracellular space] <=> 3-hydroxy S-ibuprofen-glucuronide [periplasm] | several | - | - | -
Glucuronate transport in via proton symport (in),3-hydroxy S-ibuprofen-glucuronide, periplasmatic | 3-hydroxy S-ibuprofen-glucuronide [periplasm] + H+ [periplasm] => 3-hydroxy S-ibuprofen-glucuronide [cytosol] + H+ [cytosol] | several | - | - | -
beta-glucuronidase reaction product export,3-hydroxy S-ibuprofen, periplasmatic | 3-hydroxy S-ibuprofen [cytosol] => 3-hydroxy S-ibuprofen [periplasm] | several | - | - | -
3-hydroxy S-ibuprofen diffusion extracellular to periplasm | 3-hydroxy S-ibuprofen [extracellular space] <=> 3-hydroxy S-ibuprofen [periplasm] | several | - | - | -
beta-glucuronidase reaction product export 3-methoxy-acetaminophen, periplasmatic | 3-methoxy-acetaminophen [cytosol] => 3-methoxy-acetaminophen [periplasm] | several | - | - | -
3-methoxy-acetaminophen diffusion extracellular to periplasm | 3-methoxy-acetaminophen [extracellular space] <=> 3-methoxy-acetaminophen [periplasm] | several | - | - | -
3-Hydroxy Carbamazepine Glucuronide diffusion extracellular to periplasm | 3-Hydroxy Carbamazepine Glucuronide [extracellular space] <=> 3-Hydroxy Carbamazepine Glucuronide [periplasm] | several | - | - | -
Glucuronate transport in via proton symport 3-Hydroxy Carbamazepine Glucuronide, periplasmatic | 3-Hydroxy Carbamazepine Glucuronide [periplasm] + H+ [periplasm] => 3-Hydroxy Carbamazepine Glucuronide [cytosol] + H+ [cytosol] | several | - | - | -
beta-glucuronidase reaction product export 3-Hydroxycarbamazepine, periplasmatic | 3-Hydroxycarbamazepine [cytosol] => 3-Hydroxycarbamazepine [periplasm] | several | - | - | -
3-Hydroxycarbamazepine diffusion extracellular to periplasm | 3-Hydroxycarbamazepine [extracellular space] <=> 3-Hydroxycarbamazepine [periplasm] | several | - | - | -
3-Hydroxydesloratadine Glucuronide diffusion extracellular to periplasm | 3-Hydroxydesloratadine Glucuronide [extracellular space] <=> 3-Hydroxydesloratadine Glucuronide [periplasm] | several | - | - | -
Glucuronate transport in via proton symport 3-Hydroxydesloratadine Glucuronide, periplasmatic | 3-Hydroxydesloratadine Glucuronide [periplasm] + H+ [periplasm] => 3-Hydroxydesloratadine Glucuronide [cytosol] + H+ [cytosol] | several | - | - | -
beta-glucuronidase reaction product export 3-Hydroxydesloratadine, periplasmatic | 3-Hydroxydesloratadine [cytosol] => 3-Hydroxydesloratadine [periplasm] | several | - | - | -
3-Hydroxydesloratadine diffusion extracellular to periplasm | 3-Hydroxydesloratadine [extracellular space] <=> 3-Hydroxydesloratadine [periplasm] | several | - | - | -
3-Hydroxy N-Desethylamiodarone Glucuronide (3-Hydroxy_MDEA_Glc) (M15) diffusion extracellular to periplasm | 3-Hydroxy N-Desethylamiodarone Glucuronide (3-Hydroxy_MDEA_Glc) (M15) [extracellular space] <=> 3-Hydroxy N-Desethylamiodarone Glucuronide (3-Hydroxy_MDEA_Glc) (M15) [periplasm] | several | - | - | -
Glucuronate transport in via proton symport 3-Hydroxy N-Desethylamiodarone Glucuronide (3-Hydroxy_MDEA_Glc) (M15), periplasmatic | 3-Hydroxy N-Desethylamiodarone Glucuronide (3-Hydroxy_MDEA_Glc) (M15) [periplasm] + H+ [periplasm] => 3-Hydroxy N-Desethylamiodarone Glucuronide (3-Hydroxy_MDEA_Glc) (M15) [cytosol] + H+ [cytosol] | several | - | - | -
beta-glucuronidase reaction product export 3-Hydroxy N-Desethylamiodarone (3-Hydroxy_MDEA) (M8), periplasmatic | 3-Hydroxy N-Desethylamiodarone (3-Hydroxy_MDEA) (M8) [cytosol] => 3-Hydroxy N-Desethylamiodarone (3-Hydroxy_MDEA) (M8) [periplasm] | several | - | - | -
3-Hydroxy N-Desethylamiodarone (3-Hydroxy_MDEA) (M8) diffusion extracellular to periplasm | 3-Hydroxy N-Desethylamiodarone (3-Hydroxy_MDEA) (M8) [extracellular space] <=> 3-Hydroxy N-Desethylamiodarone (3-Hydroxy_MDEA) (M8) [periplasm] | several | - | - | -
3-Hydroxymorphinan O-Glucuronide diffusion extracellular to periplasm | 3-Hydroxymorphinan O-Glucuronide [extracellular space] <=> 3-Hydroxymorphinan O-Glucuronide [periplasm] | several | - | - | -
Glucuronate transport in via proton symport 3-Hydroxymorphinan O-Glucuronide, periplasmatic | 3-Hydroxymorphinan O-Glucuronide [periplasm] + H+ [periplasm] => 3-Hydroxymorphinan O-Glucuronide [cytosol] + H+ [cytosol] | several | - | - | -
beta-glucuronidase reaction product export 3-Hydroxymorphinan, periplasmatic | 3-Hydroxymorphinan [cytosol] => 3-Hydroxymorphinan [periplasm] | several | - | - | -
3-Hydroxymorphinan diffusion extracellular to periplasm | 3-Hydroxymorphinan [extracellular space] <=> 3-Hydroxymorphinan [periplasm] | several | - | - | -
4-Aminobutanoate diffusion extracellular to periplasm | 4-Aminobutanoate [extracellular space] <=> 4-Aminobutanoate [periplasm] | several | - | - | -
4-aminobutyrate reversible transport in via proton symport, irreversible, periplasmatic | 4-Aminobutanoate [periplasm] + H+ [periplasm] => 4-Aminobutanoate [cytosol] + H+ [cytosol] | several | - | - | -
4-aminobutyrate/glutamate antiport, periplasmatic | 4-Aminobutanoate [cytosol] + L-glutamate [periplasm] <=> 4-Aminobutanoate [periplasm] + L-glutamate [cytosol] | several | - | - | -
4-Aminobenzoate diffusion extracellular to periplasm | 4-Aminobenzoate [extracellular space] <=> 4-Aminobenzoate [periplasm] | several | - | - | -
4-aminobenzoic acid transport via proton symport, periplasmatic | 4-Aminobenzoate [periplasm] + H+ [periplasm] => 4-Aminobenzoate [cytosol] + H+ [cytosol] | several | - | - | -
4-Dehydroxytempol 1-O-Glucuronide diffusion extracellular to periplasm | 4-Dehydroxytempol 1-O-Glucuronide [extracellular space] <=> 4-Dehydroxytempol 1-O-Glucuronide [periplasm] | several | - | - | -
Glucuronate transport in via proton symport 4-Dehydroxytempol 1-O-Glucuronide, periplasmatic | 4-Dehydroxytempol 1-O-Glucuronide [periplasm] + H+ [periplasm] => 4-Dehydroxytempol 1-O-Glucuronide [cytosol] + H+ [cytosol] | several | - | - | -
beta-glucuronidase reaction product export 4-Dehydroxytempol, periplasmatic | 4-Dehydroxytempol [cytosol] => 4-Dehydroxytempol [periplasm] | several | - | - | -
4-Dehydroxytempol diffusion extracellular to periplasm | 4-Dehydroxytempol [extracellular space] <=> 4-Dehydroxytempol [periplasm] | several | - | - | -
4-OH-midazolam-glucuronide diffusion extracellular to periplasm | 4-OH-midazolam-glucuronide [extracellular space] <=> 4-OH-midazolam-glucuronide [periplasm] | several | - | - | -
Glucuronate transport in via proton symport 4-OH-midazolam-glucuronide, periplasmatic | 4-OH-midazolam-glucuronide [periplasm] + H+ [periplasm] => 4-OH-midazolam-glucuronide [cytosol] + H+ [cytosol] | several | - | - | -
beta-glucuronidase reaction product export 4-OH-midazolam, periplasmatic | 4-OH-midazolam [cytosol] => 4-OH-midazolam [periplasm] | several | - | - | -
4-OH-midazolam diffusion extracellular to periplasm | 4-OH-midazolam [extracellular space] <=> 4-OH-midazolam [periplasm] | several | - | - | -
4-Hydroxydiclofenac Glucuronide diffusion extracellular to periplasm | 4-Hydroxydiclofenac Glucuronide [extracellular space] <=> 4-Hydroxydiclofenac Glucuronide [periplasm] | several | - | - | -
Glucuronate transport in via proton symport 4-Hydroxydiclofenac Glucuronide, periplasmatic | 4-Hydroxydiclofenac Glucuronide [periplasm] + H+ [periplasm] => 4-Hydroxydiclofenac Glucuronide [cytosol] + H+ [cytosol] | several | - | - | -
beta-glucuronidase reaction product export 4-Hydroxydiclofenac, periplasmatic | 4-Hydroxydiclofenac [cytosol] => 4-Hydroxydiclofenac [periplasm] | several | - | - | -
4-Hydroxydiclofenac diffusion extracellular to periplasm | 4-Hydroxydiclofenac [extracellular space] <=> 4-Hydroxydiclofenac [periplasm] | several | - | - | -
4-Hydroxybenzyl Ketoprofen Glucuronide diffusion extracellular to periplasm | 4-Hydroxybenzyl Ketoprofen Glucuronide [extracellular space] <=> 4-Hydroxybenzyl Ketoprofen Glucuronide [periplasm] | several | - | - | -
Glucuronate transport in via proton symport 4-Hydroxybenzyl Ketoprofen Glucuronide, periplasmatic | 4-Hydroxybenzyl Ketoprofen Glucuronide [periplasm] + H+ [periplasm] => 4-Hydroxybenzyl Ketoprofen Glucuronide [cytosol] + H+ [cytosol] | several | - | - | -
beta-glucuronidase reaction product export 4-Hydroxybenzyl Ketoprofen, periplasmatic | 4-Hydroxybenzyl Ketoprofen [cytosol] => 4-Hydroxybenzyl Ketoprofen [periplasm] | several | - | - | -
4-Hydroxybenzyl Ketoprofen diffusion extracellular to periplasm | 4-Hydroxybenzyl Ketoprofen [extracellular space] <=> 4-Hydroxybenzyl Ketoprofen [periplasm] | several | - | - | -
4-Hydroxy Levamisole Glucuronide diffusion extracellular to periplasm | 4-Hydroxy Levamisole Glucuronide [extracellular space] <=> 4-Hydroxy Levamisole Glucuronide [periplasm] | several | - | - | -
Glucuronate transport in via proton symport 4-Hydroxy Levamisole Glucuronide, periplasmatic | 4-Hydroxy Levamisole Glucuronide [periplasm] + H+ [periplasm] => 4-Hydroxy Levamisole Glucuronide [cytosol] + H+ [cytosol] | several | - | - | -
beta-glucuronidase reaction product export 4-Hydroxy Levamisole (M1), periplasmatic | 4-Hydroxy Levamisole (M1) [cytosol] => 4-Hydroxy Levamisole (M1) [periplasm] | several | - | - | -
4-Hydroxy Levamisole (M1) diffusion extracellular to periplasm | 4-Hydroxy Levamisole (M1) [extracellular space] <=> 4-Hydroxy Levamisole (M1) [periplasm] | several | - | - | -
4-Hydroxymethamphetamine Glucuronide diffusion extracellular to periplasm | 4-Hydroxymethamphetamine Glucuronide [extracellular space] <=> 4-Hydroxymethamphetamine Glucuronide [periplasm] | several | - | - | -
Glucuronate transport in via proton symport 4-Hydroxymethamphetamine Glucuronide, periplasmatic | 4-Hydroxymethamphetamine Glucuronide [periplasm] + H+ [periplasm] => 4-Hydroxymethamphetamine Glucuronide [cytosol] + H+ [cytosol] | several | - | - | -
beta-glucuronidase reaction product export 4-Hydroxymethamphetamine, periplasmatic | 4-Hydroxymethamphetamine [cytosol] => 4-Hydroxymethamphetamine [periplasm] | several | - | - | -
4-Hydroxymethamphetamine diffusion extracellular to periplasm | 4-Hydroxymethamphetamine [extracellular space] <=> 4-Hydroxymethamphetamine [periplasm] | several | - | - | -
4-Hydroxypropranolol Glucuronide diffusion extracellular to periplasm | 4-Hydroxypropranolol Glucuronide [extracellular space] <=> 4-Hydroxypropranolol Glucuronide [periplasm] | several | - | - | -
Glucuronate transport in via proton symport 4-Hydroxypropranolol Glucuronide, periplasmatic | 4-Hydroxypropranolol Glucuronide [periplasm] + H+ [periplasm] => 4-Hydroxypropranolol Glucuronide [cytosol] + H+ [cytosol] | several | - | - | -
beta-glucuronidase reaction product export 4-Hydroxypropanolol, periplasmatic | 4-Hydroxypropanolol [cytosol] => 4-Hydroxypropanolol [periplasm] | several | - | - | -
4-Hydroxypropanolol diffusion extracellular to periplasm | 4-Hydroxypropanolol [extracellular space] <=> 4-Hydroxypropanolol [periplasm] | several | - | - | -
4-Hydroxy Triazolam Glucuronide diffusion extracellular to periplasm | 4-Hydroxy Triazolam Glucuronide [extracellular space] <=> 4-Hydroxy Triazolam Glucuronide [periplasm] | several | - | - | -
Glucuronate transport in via proton symport 4-Hydroxy Triazolam Glucuronide, periplasmatic | 4-Hydroxy Triazolam Glucuronide [periplasm] + H+ [periplasm] => 4-Hydroxy Triazolam Glucuronide [cytosol] + H+ [cytosol] | several | - | - | -
beta-glucuronidase reaction product export 4-Hydroxytriazolam, periplasmatic | 4-Hydroxytriazolam [cytosol] => 4-Hydroxytriazolam [periplasm] | several | - | - | -
4-Hydroxytriazolam diffusion extracellular to periplasm | 4-Hydroxytriazolam [extracellular space] <=> 4-Hydroxytriazolam [periplasm] | several | - | - | -
4-Hydroxyvoriconazole Glucuronide diffusion extracellular to periplasm | 4-Hydroxyvoriconazole Glucuronide [extracellular space] <=> 4-Hydroxyvoriconazole Glucuronide [periplasm] | several | - | - | -
Glucuronate transport in via proton symport 4-Hydroxyvoriconazole Glucuronide, periplasmatic | 4-Hydroxyvoriconazole Glucuronide [periplasm] + H+ [periplasm] => 4-Hydroxyvoriconazole Glucuronide [cytosol] + H+ [cytosol] | several | - | - | -
beta-glucuronidase reaction product export 4-Hydroxyvoriconazole, periplasmatic | 4-Hydroxyvoriconazole [cytosol] => 4-Hydroxyvoriconazole [periplasm] | several | - | - | -
4-Hydroxyvoriconazole diffusion extracellular to periplasm | 4-Hydroxyvoriconazole [extracellular space] <=> 4-Hydroxyvoriconazole [periplasm] | several | - | - | -
5-aminosalicylic acid (Mesalamine) diffusion extracellular to periplasm | 5-Aminosalicylic Acid (Mesalamine) [extracellular space] <=> 5-Aminosalicylic Acid (Mesalamine) [periplasm] | several | - | - | -
5-aminosalicylic acid permease, periplasmatic | 5-Aminosalicylic Acid (Mesalamine) [periplasm] <=> 5-Aminosalicylic Acid (Mesalamine) [cytosol] | several | - | - | -
5-Fluorouracil diffusion extracellular to periplasm | 5-Fluorouracil [extracellular space] <=> 5-Fluorouracil [periplasm] | several | - | - | -
5-Fluorouracil transport via Faciliated Diffusion, periplasmatic | 5-Fluorouracil [periplasm] <=> 5-Fluorouracil [cytosol] | several | - | - | -
5-Methyltetrahydrofolate diffusion extracellular to periplasm | 5-Methyltetrahydrofolate [extracellular space] <=> 5-Methyltetrahydrofolate [periplasm] | several | - | - | -
5-hydroxy-fluvastatin-glucuronide diffusion extracellular to periplasm | 5-hydroxy-fluvastatin-glucuronide [extracellular space] <=> 5-hydroxy-fluvastatin-glucuronide [periplasm] | several | - | - | -
Glucuronate transport in via proton symport 5-hydroxy-fluvastatin-glucuronide, periplasmatic | 5-hydroxy-fluvastatin-glucuronide [periplasm] + H+ [periplasm] => 5-hydroxy-fluvastatin-glucuronide [cytosol] + H+ [cytosol] | several | - | - | -
beta-glucuronidase reaction product export 5-hydroxy-fluvastatin, periplasmatic | 5-hydroxy-fluvastatin [cytosol] => 5-hydroxy-fluvastatin [periplasm] | several | - | - | -
5-hydroxy-fluvastatin diffusion extracellular to periplasm | 5-hydroxy-fluvastatin [extracellular space] <=> 5-hydroxy-fluvastatin [periplasm] | several | - | - | -
5-Hydroxy-Sulfapyridine-O-Glucuronide diffusion extracellular to periplasm | 5-Hydroxy-Sulfapyridine-O-Glucuronide [extracellular space] <=> 5-Hydroxy-Sulfapyridine-O-Glucuronide [periplasm] | several | - | - | -
Glucuronate transport in via proton symport 5-Hydroxy-Sulfapyridine-O-Glucuronide, periplasmatic | 5-Hydroxy-Sulfapyridine-O-Glucuronide [periplasm] + H+ [periplasm] => 5-Hydroxy-Sulfapyridine-O-Glucuronide [cytosol] + H+ [cytosol] | several | - | - | -
beta-glucuronidase reaction product export 5-Hydroxy-Sulfapyridine, periplasmatic | 5-Hydroxy-Sulfapyridine [cytosol] => 5-Hydroxy-Sulfapyridine [periplasm] | several | - | - | -
5-Hydroxy-Sulfapyridine diffusion extracellular to periplasm | 5-Hydroxy-Sulfapyridine [extracellular space] <=> 5-Hydroxy-Sulfapyridine [periplasm] | several | - | - | -
6-beta-OH-gliclazide-glucuronide diffusion extracellular to periplasm | 6-beta-OH-gliclazide-glucuronide [extracellular space] <=> 6-beta-OH-gliclazide-glucuronide [periplasm] | several | - | - | -
Glucuronate transport in via proton symport 6-beta-OH-gliclazide-glucuronide, periplasmatic | 6-beta-OH-gliclazide-glucuronide [periplasm] + H+ [periplasm] => 6-beta-OH-gliclazide-glucuronide [cytosol] + H+ [cytosol] | several | - | - | -
beta-glucuronidase reaction product export 6-beta-OH-gliclazide, periplasmatic | 6-beta-OH-gliclazide [cytosol] => 6-beta-OH-gliclazide [periplasm] | several | - | - | -
6-beta-OH-gliclazide diffusion extracellular to periplasm | 6-beta-OH-gliclazide [extracellular space] <=> 6-beta-OH-gliclazide [periplasm] | several | - | - | -
6-hydroxy-fluvastatin-glucuronide diffusion extracellular to periplasm | 6-hydroxy-fluvastatin-glucuronide [extracellular space] <=> 6-hydroxy-fluvastatin-glucuronide [periplasm] | several | - | - | -
Glucuronate transport in via proton symport 6-hydroxy-fluvastatin-glucuronide, periplasmatic | 6-hydroxy-fluvastatin-glucuronide [periplasm] + H+ [periplasm] => 6-hydroxy-fluvastatin-glucuronide [cytosol] + H+ [cytosol] | several | - | - | -
beta-glucuronidase reaction product export 6-hydroxy-fluvastatin, periplasmatic | 6-hydroxy-fluvastatin [cytosol] => 6-hydroxy-fluvastatin [periplasm] | several | - | - | -
6-hydroxy-fluvastatin diffusion extracellular to periplasm | 6-hydroxy-fluvastatin [extracellular space] <=> 6-hydroxy-fluvastatin [periplasm] | several | - | - | -
7-Aminoclonazepam diffusion extracellular to periplasm | 7-Aminoclonazepam [extracellular space] <=> 7-Aminoclonazepam [periplasm] | several | - | - | -
7-beta-OH-gliclazide-glucuronide diffusion extracellular to periplasm | 7-beta-OH-gliclazide-glucuronide [extracellular space] <=> 7-beta-OH-gliclazide-glucuronide [periplasm] | several | - | - | -
Glucuronate transport in via proton symport (in),7-beta-OH-gliclazide-glucuronide, periplasmatic | 7-beta-OH-gliclazide-glucuronide [periplasm] + H+ [periplasm] => 7-beta-OH-gliclazide-glucuronide [cytosol] + H+ [cytosol] | several | - | - | -
beta-glucuronidase reaction product export,7-beta-OH-gliclazide, periplasmatic | 7-beta-OH-gliclazide [cytosol] => 7-beta-OH-gliclazide [periplasm] | several | - | - | -
7-beta-OH-gliclazide diffusion extracellular to periplasm | 7-beta-OH-gliclazide [extracellular space] <=> 7-beta-OH-gliclazide [periplasm] | several | - | - | -
7-Dehydrochenodeoxycholate diffusion extracellular to periplasm | 7-Dehydrochenodeoxycholate [extracellular space] <=> 7-Dehydrochenodeoxycholate [periplasm] | several | - | - | -
3alpha,12alpha-Dihydroxy-7-oxo-5beta-cholanate diffusion extracellular to periplasm | 3alpha,12alpha-Dihydroxy-7-oxo-5beta-cholanate [extracellular space] <=> 3alpha,12alpha-Dihydroxy-7-oxo-5beta-cholanate [periplasm] | several | - | - | -
Bile acid transport, 7-Dehydrocholate, periplasmatic | 3alpha,12alpha-Dihydroxy-7-oxo-5beta-cholanate [periplasm] + H+ [periplasm] <=> 3alpha,12alpha-Dihydroxy-7-oxo-5beta-cholanate [cytosol] + H+ [cytosol] | several | - | - | -
7-hydroxy-Efavirenz Glucuronide diffusion extracellular to periplasm | 7-hydroxy-Efavirenz Glucuronide [extracellular space] <=> 7-hydroxy-Efavirenz Glucuronide [periplasm] | several | - | - | -
Glucuronate transport in via proton symport 7-hydroxy-Efavirenz Glucuronide, periplasmatic | 7-hydroxy-Efavirenz Glucuronide [periplasm] + H+ [periplasm] => 7-hydroxy-Efavirenz Glucuronide [cytosol] + H+ [cytosol] | several | - | - | -
beta-glucuronidase reaction product export 7-hydroxy-Efavirenz, periplasmatic | 7-hydroxy-Efavirenz [cytosol] => 7-hydroxy-Efavirenz [periplasm] | several | - | - | -
7-hydroxy-Efavirenz diffusion extracellular to periplasm | 7-hydroxy-Efavirenz [extracellular space] <=> 7-hydroxy-Efavirenz [periplasm] | several | - | - | -
8,14-Dihydroxyefavirenz Glucuronide diffusion extracellular to periplasm | 8,14-Dihydroxyefavirenz Glucuronide [extracellular space] <=> 8,14-Dihydroxyefavirenz Glucuronide [periplasm] | several | - | - | -
Glucuronate transport in via proton symport 8 14-Dihydroxyefavirenz Glucuronide, periplasmatic | 8,14-Dihydroxyefavirenz Glucuronide [periplasm] + H+ [periplasm] => 8,14-Dihydroxyefavirenz Glucuronide [cytosol] + H+ [cytosol] | several | - | - | -
beta-glucuronidase reaction product export 8 14-Dihydroxyefavirenz, periplasmatic | 8,14-Dihydroxyefavirenz [cytosol] => 8,14-Dihydroxyefavirenz [periplasm] | several | - | - | -
8,14-Dihydroxyefavirenz diffusion extracellular to periplasm | 8,14-Dihydroxyefavirenz [extracellular space] <=> 8,14-Dihydroxyefavirenz [periplasm] | several | - | - | -
8-hydroxy-Efavirenz Glucuronide diffusion extracellular to periplasm | 8-hydroxy-Efavirenz Glucuronide [extracellular space] <=> 8-hydroxy-Efavirenz Glucuronide [periplasm] | several | - | - | -
Glucuronate transport in via proton symport 8-hydroxy-Efavirenz Glucuronide, periplasmatic | 8-hydroxy-Efavirenz Glucuronide [periplasm] + H+ [periplasm] => 8-hydroxy-Efavirenz Glucuronide [cytosol] + H+ [cytosol] | several | - | - | -
beta-glucuronidase reaction product export 8-hydroxy-Efavirenz, periplasmatic | 8-hydroxy-Efavirenz [cytosol] => 8-hydroxy-Efavirenz [periplasm] | several | - | - | -
8-hydroxy-Efavirenz diffusion extracellular to periplasm | 8-hydroxy-Efavirenz [extracellular space] <=> 8-hydroxy-Efavirenz [periplasm] | several | - | - | -
N-Acetyl-5-Aminosalicylic Acid permease, periplasmatic | N-Acetyl-5-Aminosalicylic Acid [cytosol] <=> N-Acetyl-5-Aminosalicylic Acid [periplasm] | several | - | - | -
N-Acetyl-5-Aminosalicylic Acid diffusion extracellular to periplasm | N-Acetyl-5-Aminosalicylic Acid [extracellular space] <=> N-Acetyl-5-Aminosalicylic Acid [periplasm] | several | - | - | -
acetaldehyde diffusion extracellular to periplasm | Acetaldehyde [extracellular space] <=> Acetaldehyde [periplasm] | several | - | - | -
Acetaldehyde Reversible Transport, periplasmatic | Acetaldehyde [periplasm] <=> Acetaldehyde [cytosol] | several | - | - | -
N-acetyl-D-glucosamine diffusion extracellular to periplasm | N-acetyl-D-glucosamine [extracellular space] <=> N-acetyl-D-glucosamine [periplasm] | several | - | - | -
N-Acetyl-D-glucosamine transport via PEP:Pyr PTS, periplasmatic | N-acetyl-D-glucosamine [periplasm] + Phosphoenolpyruvate [cytosol] => N-acetyl-D-glucosamine 6-phosphate(2-) [cytosol] + Pyruvate [cytosol] | several | - | - | -
N-Acetylisoniazid permease, periplasmatic | N-Acetylisoniazid [cytosol] <=> N-Acetylisoniazid [periplasm] | several | - | - | -
N-Acetylisoniazid diffusion extracellular to periplasm | N-Acetylisoniazid [extracellular space] <=> N-Acetylisoniazid [periplasm] | several | - | - | -
Acetaminophen glucuronide diffusion extracellular to periplasm | Acetaminophen glucuronide [extracellular space] <=> Acetaminophen glucuronide [periplasm] | several | - | - | -
Glucuronate transport in via proton symport Acetaminophen glucuronide, periplasmatic | Acetaminophen glucuronide [periplasm] + H+ [periplasm] => Acetaminophen glucuronide [cytosol] + H+ [cytosol] | several | - | - | -
Acetaminophen Glucuronide diffusion extracellular to periplasm | Acetaminophen Glucuronide [extracellular space] <=> Acetaminophen Glucuronide [periplasm] | several | - | - | -
Glucuronate transport in via proton symport Acetaminophen Glucuronide, periplasmatic | Acetaminophen Glucuronide [periplasm] + H+ [periplasm] => Acetaminophen Glucuronide [cytosol] + H+ [cytosol] | several | - | - | -
beta-glucuronidase reaction product export Acetaminophen, periplasmatic | acetaminophen/ paracetamol [cytosol] => acetaminophen/ paracetamol [periplasm] | several | - | - | -
acetaminophen/ paracetamol diffusion extracellular to periplasm | acetaminophen/ paracetamol [extracellular space] <=> acetaminophen/ paracetamol [periplasm] | several | - | - | -
Acetyl 4-Aminobenzoylglycine Glucuronide diffusion extracellular to periplasm | Acetyl 4-Aminobenzoylglycine Glucuronide [extracellular space] <=> Acetyl 4-Aminobenzoylglycine Glucuronide [periplasm] | several | - | - | -
Glucuronate transport in via proton symport Acetyl 4-Aminobenzoylglycine Glucuronide, periplasmatic | Acetyl 4-Aminobenzoylglycine Glucuronide [periplasm] + H+ [periplasm] => Acetyl 4-Aminobenzoylglycine Glucuronide [cytosol] + H+ [cytosol] | several | - | - | -
beta-glucuronidase reaction product export Acetyl 4-Aminobenzoylglycine, periplasmatic | Acetyl 4-Aminobenzoylglycine [cytosol] => Acetyl 4-Aminobenzoylglycine [periplasm] | several | - | - | -
Acetyl 4-Aminobenzoylglycine diffusion extracellular to periplasm | Acetyl 4-Aminobenzoylglycine [extracellular space] <=> Acetyl 4-Aminobenzoylglycine [periplasm] | several | - | - | -
acetate diffusion extracellular to periplasm | Acetate [extracellular space] <=> Acetate [periplasm] | several | - | - | -
acetate transporter, periplasmatic | Acetate [periplasm] <=> Acetate [cytosol] | several | - | - | -
Adenosine diffusion extracellular to periplasm | Adenosine [extracellular space] <=> Adenosine [periplasm] | several | - | - | -
Adenosine Transport Cnt3, periplasmatic | Adenosine [periplasm] + H+ [periplasm] <=> Adenosine [cytosol] + H+ [cytosol] | several | - | - | -
Adenosylcobalamin diffusion extracellular to periplasm | Adenosylcobalamin [extracellular space] <=> Adenosylcobalamin [periplasm] | several | - | - | -
Adenosylcobalamin transport via ABC system, periplasmatic | Adenosylcobalamin [periplasm] + ATP [cytosol] + H2O [cytosol] => Adenosylcobalamin [cytosol] + ADP [cytosol] + H+ [cytosol] + phosphate [cytosol] | several | - | - | -
Release of B12 by SIMPle Diffusion, periplasmatic | Adenosylcobalamin [cytosol] => Adenosylcobalamin [periplasm] | several | - | - | -
2-Oxoglutarate diffusion extracellular to periplasm | 2-Oxoglutarate [extracellular space] <=> 2-Oxoglutarate [periplasm] | several | - | - | -
2-oxoglutarate reversible transport via symport, periplasmatic | 2-Oxoglutarate [periplasm] + H+ [periplasm] <=> 2-Oxoglutarate [cytosol] + H+ [cytosol] | several | - | - | -
L-alanyl-L-aspartate diffusion extracellular to periplasm | L-alanyl-L-aspartate [extracellular space] <=> L-alanyl-L-aspartate [periplasm] | several | - | - | -
L-alanyl-L-aspartate transport via ABC system, periplasmatic | L-alanyl-L-aspartate [periplasm] + ATP [cytosol] + H2O [cytosol] => ADP [cytosol] + L-alanyl-L-aspartate [cytosol] + H+ [cytosol] + phosphate [cytosol] | several | - | - | -

Subsystem: Transport, periplasmatic